One subsystem of Lactobacillus plantarum strain RI-511 (Tjmoutinho/Lactobacillus), a genome-scale metabolic model of Lactiplantibacillus plantarum: 3 reactions and 4 genes.
The model file names no subsystems; reactions are grouped by the subsystem or pathway that their identifiers have in BiGG, VMH, KEGG or MetaCyc, so a group may be only a fragment of its pathway.

reaction | equation | compartment | EC | gene rule | PMID
2-phenylacetamide amidohydrolase | H2O + H+ + 2-Phenylacetamide <=> NH3 + PACT | cytosol | 3.5.1.4 | 1590_._374_._peg_._2828 | -
acetaldehyde:NAD+ oxidoreductase (CoA-acetylating) | NAD + CoA + Acetaldehyde <=> NADH + Acetyl-CoA + H+ | cytosol | 1.2.1.10 | 1590_._374_._peg_._832 or 1590_._374_._peg_._917 | -
L-Phenylalanine:2-oxoglutarate aminotransferase | 2-Oxoglutarate + L-Phenylalanine <=> L-Glutamate + Phenylpyruvate | cytosol | 2.6.1.1, 2.6.1.5, 2.6.1.57 | 1590_._374_._peg_._795 | -

Genes: 1590_._374_._peg_._2828, 1590_._374_._peg_._832, 1590_._374_._peg_._917, 1590_._374_._peg_._795

Subsystem: Phenylalanine metabolism